Cell wall biosynthesis in Escherichia coli 95 0943
Subsystem of AGORA2 Escherichia coli 95 0943, a genome-scale metabolic model of Escherichia coli 95 0943, version 2.01. It holds 39 reactions and 37 genes.

1. R07384 (CDPEAS)
   CMP + 2 H+ + Plasmenylethanolamine ⇌ 1-Alkenyl-2-acylglycerol + CDP-ethanolamine(1-)  (cytosol)
   Genes: EC950943_RS23755 or WP_000964134.1

2. Ethanolamine ammonia-lyase (ETHAAL), EC 4.3.1.7
   Ethanolamine → Acetaldehyde + Ammonium  (cytosol)
   Genes: (WP_000769961.1 or EC950943_RS09285) or (WP_000372370.1 or EC950943_RS09290) or (EC950943_RS16990 or WP_000423729.1)

3. Ethanolamine phosphorylase (ETHAP), EC 4.99.1.-
   Ethanolamine + phosphate → (2-Aminoethyl)phosphonate + Hydrogen peroxide  (cytosol)
   Genes: EC950943_RS04935

4. glucosamine-1-phosphate N-acetyltransferase (G1PACT), EC 2.3.1.157
   Acetyl-CoA + D-Glucosamine 1-phosphate → N-Acetyl-D-glucosamine 1-phosphate + CoA + H+  (cytosol)
   Genes: 1005408.3.4773_5_4.peg

5. glutamine synthetase (uaaAgld) (GLNSP1), EC 6.3.1.2
   ATP + Ammonium + Undecaprenyl-diphospho-N-acetylmuramoyl-(N-acetylglucosamine)-L-alanyl-D-glutamyl-L-lysyl-D-alanyl-D-alanine → ADP + H+ + phosphate + Undecaprenyl-diphospho-N-acetylmuramoyl-(N-acetylglucosamine)-L-alanyl-D-glutaminyl-L-lysyl-D-alanyl-D-alanine  (cytosol)
   Genes: EC950943_RS02195

6. 3-hydroxybutyryl-CoA dehydrogenase (HBCD), EC 1.1.1.157
   3-hydroxyadipyl-CoA + NAD+ → 2 H+ + NADH + 3-Oxoadipyl-CoA  (cytosol)

7. Hexadecanoyl(palmitoyl)-glycerol-3-phosphate O-acyltransferase (HDG3PACT)
   Glycerol 3-phosphate + fa6coa,Iso-C16:0 CoA Isohexadecanoyl-CoA ⇌ 1-hexadecanoyl-sn-glycerol 3-phosphate + CoA  (cytosol)
   Genes: (WP_001272796.1 or EC950943_RS01290) or (EC950943_RS17525 and EC950943_RS06285)

8. phosphoglucosamine mutase (PGAMT), EC 5.4.2.10
   D-Glucosamine 1-phosphate ⇌ D-Glucosamine 6-phosphate  (cytosol)
   Genes: 1005408.3.4124_3.peg

9. Stearoyl-glycerol-3-phosphate O-acyltransferase (SGAT)
   Glycerol 3-phosphate + Stearoyl-CoA (n-C18:0CoA) → 1-octadecanoyl-sn-glycerol 3-phosphate + CoA  (cytosol)
   Genes: (EC950943_RS01290 or WP_001272796.1) or (EC950943_RS06285 and EC950943_RS17525)

10. Tetradecanoyl-CoA(myristoyl)-glycerol-3-phosphate O-acyltransferase (TDG3PACT)
   Glycerol 3-phosphate + Tetradecanoyl-CoA (n-C14:0CoA) ⇌ 1-tetradecanoyl-sn-glycerol 3-phosphate + CoA  (cytosol)
   Genes: (EC950943_RS01290 or WP_001272796.1) or (EC950943_RS06285 and EC950943_RS17525)

11. dTDP-4-amino-4,6-dideoxy-D-glucose transaminase (TDPAGTA), EC 2.6.1.59
   dTDP-4-dehydro-6-deoxy-alpha-D-glucose(2-) + L-glutamate → 2-Oxoglutarate + dTDP-4-amino-4,6-dideoxy-D-galactose  (cytosol)
   Genes: EC950943_RS02555

12. dTDP-4-amino-4,6-dideoxy-D-glucose acetyltransferase (TDPADGAT), EC 2.3.1.210
   Acetyl-CoA + dTDP-4-amino-4,6-dideoxy-D-galactose → CoA + dTDP-4-acetamido-4,6-dideoxy-D-galactose + H+  (cytosol)
   Genes: EC950943_RS02560

13. DTDP-4-Dehydrorhamnose 3, 5-Epimerase (TDPDRE), EC 5.1.3.13
   dTDP-4-dehydro-6-deoxy-alpha-D-glucose(2-) → dTDP-4-dehydro-6-deoxy-L-mannose(2-)  (cytosol)

14. myristoyl-lipoteichoic acid synthesis (n=24), linked, N-acetylglucosamine substituted (TECA5S140), EC 2.7.8.-
   Myristoyllipoteichoic acid (n=24), linked, unsubstituted + 24 UDP-N-acetyl-alpha-D-glucosamine(2-) ⇌ 24 H+ + Myristoyllipoteichoic acid (n=24), linked, N-acetyl-D-glucosamine + 24 UDP  (cytosol)
   Genes: EC950943_RS02590

15. palmitoyl-lipoteichoic acid synthesis (n=24), linked, N-acetylglucosamine substituted (TECA5S160), EC 2.7.8.-
   Palmitoyllipoteichoic acid (n=24), linked, unsubstituted + 24 UDP-N-acetyl-alpha-D-glucosamine(2-) ⇌ 24 H+ + Palmitoyllipoteichoic acid (n=24), linked, N-acetyl-D-glucosamine + 24 UDP  (cytosol)
   Genes: EC950943_RS02590

16. stearoyl-lipoteichoic acid synthesis (n=24), linked, N-acetylglucosamine substituted (TECA5S180), EC 2.7.8.-
   Stearoyllipoteichoic acid (n=24), linked, unsubstituted + 24 UDP-N-acetyl-alpha-D-glucosamine(2-) ⇌ 24 H+ + Stearoyllipoteichoic acid (n=24), linked, N-acetyl-D-glucosamine + 24 UDP  (cytosol)
   Genes: EC950943_RS02590

17. anteisopentadecanoyl-lipoteichoic acid synthesis (n=24), linked, N-acetylglucosamine substituted (TECA5SAI15), EC 2.7.8.-
   Anteisopentadecanoyllipoteichoic acid (n=24), linked, unsubstituted + 24 UDP-N-acetyl-alpha-D-glucosamine(2-) ⇌ Anteisopentadecanoyllipoteichoic acid (n=24), linked, N-acetyl-D-glucosamine + 24 H+ + 24 UDP  (cytosol)
   Genes: EC950943_RS02590

18. anteisoheptadecanoyl-lipoteichoic acid synthesis (n=24), linked, N-acetylglucosamine substituted (TECA5SAI17), EC 2.7.8.-
   Anteisoheptadecanoyllipoteichoic acid (n=24), linked, unsubstituted + 24 UDP-N-acetyl-alpha-D-glucosamine(2-) ⇌ Anteisoheptadecanoyllipoteichoic acid (n=24), linked, N-acetyl-D-glucosamine + 24 H+ + 24 UDP  (cytosol)
   Genes: EC950943_RS02590

19. isotetradecanoyl-lipoteichoic acid synthesis (n=24), linked, N-acetylglucosamine substituted (TECA5SI14), EC 2.7.8.-
   Isotetradecanoyllipoteichoic acid (n=24), linked, unsubstituted + 24 UDP-N-acetyl-alpha-D-glucosamine(2-) ⇌ 24 H+ + Isotetradecanoyllipoteichoic acid (n=24), linked, N-acetyl-D-glucosamine + 24 UDP  (cytosol)
   Genes: EC950943_RS02590

20. isopentadecanoyl-lipoteichoic acid synthesis (n=24), linked, N-acetylglucosamine substituted (TECA5SI15), EC 2.7.8.-
   Isopentadecanoyllipoteichoic acid (n=24), linked, unsubstituted + 24 UDP-N-acetyl-alpha-D-glucosamine(2-) ⇌ 24 H+ + Isopentadecanoyllipoteichoic acid (n=24), linked, N-acetyl-D-glucosamine + 24 UDP  (cytosol)
   Genes: EC950943_RS02590

21. isohexadecanoyl-lipoteichoic acid synthesis (n=24), linked, N-acetylglucosamine substituted (TECA5SI16), EC 2.7.8.-
   Isohexadecanoyllipoteichoic acid (n=24), linked, unsubstituted + 24 UDP-N-acetyl-alpha-D-glucosamine(2-) ⇌ 24 H+ + Isohexadecanoyllipoteichoic acid (n=24), linked, N-acetyl-D-glucosamine + 24 UDP  (cytosol)
   Genes: EC950943_RS02590

22. isoheptadecanoyl-lipoteichoic acid synthesis (n=24), linked, N-acetylglucosamine substituted (TECA5SI17), EC 2.7.8.-
   Isoheptadecanoyllipoteichoic acid (n=24), linked, unsubstituted + 24 UDP-N-acetyl-alpha-D-glucosamine(2-) ⇌ 24 H+ + Isoheptadecanoyllipoteichoic acid (n=24), linked, N-acetyl-D-glucosamine + 24 UDP  (cytosol)
   Genes: EC950943_RS02590

23. UDP-N-acetylenolpyruvoylglucosamine reductase (UAPGR), EC 1.1.1.158
   H+ + NADPH + UDP-N-acetyl-3-O-(1-carboxyvinyl)-D-glucosamine → NADP+ + UDP-N-acetylmuramate  (cytosol)
   Genes: EC950943_RS01660 or WP_001016661.1

24. UDP-N-acetylmuramoyl-L-alanine synthetase (UAMAS), EC 6.3.2.8
   L-alanine + ATP + UDP-N-acetylmuramate → ADP + H+ + phosphate + UDP-N-acetylmuramoyl-L-alanine  (cytosol)
   Genes: EC950943_RS23735 or (WP_000044849.1 or WP_000919231.1)

25. UDP-N-acetylmuramoyl-L-alanyl-D-glutamate synthetase (UAMAGS), EC 6.3.2.9
   ATP + D-Glutamate + UDP-N-acetylmuramoyl-L-alanine → ADP + H+ + phosphate + UDP-N-acetylmuramoyl-L-alanyl-D-glutamate  (cytosol)
   Genes: EC950943_RS23750

26. UDP-N-acetylmuramoyl-L-alanyl-D-glutamate:L-lysine ligase (AMAGLL)
   ATP + L-lysine + UDP-N-acetylmuramoyl-L-alanyl-D-glutamate ⇌ ADP + H+ + phosphate + UDP-N-acetylmuramoyl-L-alanyl-alpha-D-glutamyl-L-lysine  (cytosol)
   Genes: WP_000192748.1 or EC950943_RS07000

27. UDP-N-acetylmuramoyl-L-alanyl-D-glutamyl-meso-2,6-diaminopimelate synthetase (UAAGDS), EC 6.3.2.13
   meso-2,6-Diaminoheptanedioate + ATP + UDP-N-acetylmuramoyl-L-alanyl-D-glutamate → ADP + H+ + phosphate + UDP-N-acetylmuramoyl-L-alanyl-D-gamma-glutamyl-meso-2,6-diaminopimelate  (cytosol)
   Genes: EC950943_RS23765

28. UDP-N-acetylmuramoyl-L-alanyl-D-glutamyl-meso-2,6-diaminopimeloyl-D-alanyl-D-alanine synthetase (UGMDDS), EC 6.3.2.15
   D-Alanyl-D-alanine + ATP + UDP-N-acetylmuramoyl-L-alanyl-D-gamma-glutamyl-meso-2,6-diaminopimelate → ADP + H+ + phosphate + UDP-N-acetylmuramoyl-L-alanyl-D-glutamyl-meso-2,6-diaminopimeloyl-D-alanyl-D-alanine  (cytosol)

29. phospho-N-acetylmuramoyl-pentapeptide-transferase (meso-2,6-diaminopimelate) (PAPPT3), EC 2.7.8.13
   Undecaprenyl phosphate + UDP-N-acetylmuramoyl-L-alanyl-D-glutamyl-meso-2,6-diaminopimeloyl-D-alanyl-D-alanine → Undecaprenyl-diphospho-N-acetylmuramoyl-L-alanyl-D-glutamyl-meso-2,6-diaminopimeloyl-D-alanyl-D-alanine + UMP  (cytosol)
   Genes: WP_000964134.1 or EC950943_RS23755

30. UDP-N-acetylglucosamine-N-acetylmuramyl-(pentapeptide)pyrophosphoryl-undecaprenol N-acetylglucosamine transferase (UAGPT3), EC 2.4.1.227
   UDP-N-acetyl-alpha-D-glucosamine(2-) + Undecaprenyl-diphospho-N-acetylmuramoyl-L-alanyl-D-glutamyl-meso-2,6-diaminopimeloyl-D-alanyl-D-alanine → H+ + Undecaprenyl-diphospho-N-acetylmuramoyl-(N-acetylglucosamine)-L-ala-D-glu-meso-2,6-diaminopimeloyl-D-ala-D-ala + UDP  (cytosol)
   Genes: WP_001275836.1 or EC950943_RS23740

31. glutamine synthetase (uaagmda) (GLNSP3), EC 6.3.1.2
   ATP + Ammonium + Undecaprenyl-diphospho-N-acetylmuramoyl-(N-acetylglucosamine)-L-ala-D-glu-meso-2,6-diaminopimeloyl-D-ala-D-ala → ADP + H+ + phosphate + Undecaprenyl-diphospho-N-acetylmuramoyl-(N-acetylglucosamine)-L-alanyl-D-glutaminyl-meso-2,6-diaminopimeloyl-D-alanyl-D-alanine  (cytosol)
   Genes: EC950943_RS02195

32. Peptidoglycan subunit synthesis (PEPGLY)
   Peptidoglycan polymer (n-1 subunits) + H+ + Undecaprenyl-diphospho-N-acetylmuramoyl-(N-acetylglucosamine)-L-ala-D-glu-meso-2,6-diaminopimeloyl-D-ala-D-ala → Peptidoglycan polymer (n subunits) + CO2 + Undecaprenyl diphosphate  (cytosol)
   Genes: EC950943_RS04840 or EC950943_RS23475

33. undecaprenyl-diphosphatase (UDCPDP), EC 3.6.1.27
   H2O + Undecaprenyl diphosphate → H+ + phosphate + Undecaprenyl phosphate  (cytosol)
   Genes: EC950943_RS06295 or WP_001301859.1 or WP_001281927.1

34. UDP-N-acetylglucosamine:undecaprenylphosphate N-acetylglucosamine -1-phosphate transferase (ACGAMT), EC 2.7.8.33
   UDP-N-acetyl-alpha-D-glucosamine(2-) + Undecaprenyl phosphate → UMP + Undecaprenyl diphospho N-acetyl-glucosamine  (cytosol)
   Genes: EC950943_RS02590

35. phospho-N-acetylmuramoyl-pentapeptide-transferase (gamma-glutamate) (PAPPT2), EC 2.7.8.13
   UDP-N-acetylmuramoyl-L-alanyl-gamma-D-glutamyl-L-lysyl-D-alanyl-D-alanine + Undecaprenyl phosphate → Undecaprenyl-diphospho-N-acetylmuramoyl-L-alanyl-gamma-D-glutamyl-L-lysyl-D-alanyl-D-alanine + UMP  (cytosol)
   Genes: WP_000964134.1 or EC950943_RS23755

36. UDP-N-acetylglucosamine-N-acetylmuramyl-(pentapeptide)pyrophosphoryl-undecaprenol N-acetylglucosamine transferase (UAGPT2), EC 2.4.1.227
   Undecaprenyl-diphospho-N-acetylmuramoyl-L-alanyl-gamma-D-glutamyl-L-lysyl-D-alanyl-D-alanine + UDP-N-acetyl-alpha-D-glucosamine(2-) → H+ + Undecaprenyl-diphospho-N-acetylmuramoyl-(N-acetylglucosamine)-L-alanyl-gamma-D-glutamyl-L-lysyl-D-alanyl-D-alanine + UDP  (cytosol)
   Genes: WP_001275836.1 or EC950943_RS23740

37. glutamine synthetase (uaaGgla) (GLNSP2), EC 6.3.1.2
   ATP + Ammonium + Undecaprenyl-diphospho-N-acetylmuramoyl-(N-acetylglucosamine)-L-alanyl-gamma-D-glutamyl-L-lysyl-D-alanyl-D-alanine → ADP + H+ + phosphate + Undecaprenyl-diphospho-N-acetylmuramoyl-(N-acetylglucosamine)-L-alanyl-D-isoglutaminyl-L-lysyl-D-alanyl-D-alanine  (cytosol)
   Genes: EC950943_RS02195

38. Undecaprenyl diphosphate synthase (UDCPDPS), EC 2.5.1.31
   Farnesyl diphosphate + 8 Isopentenyl diphosphate → 8 Diphosphate + Undecaprenyl diphosphate  (cytosol)
   Genes: EC950943_RS23360

39. URFGTT, EC 2.1.1.-
   2-Octaprenyl-6-methoxy-1,4-benzoquinone + S-Adenosyl-L-methionine → 2-Octaprenyl-3-methyl-6-methoxy-1,4-benzoquinone + S-Adenosyl-L-homocysteine + H+  (cytosol)
   Genes: 1005408.3.4868_13.peg

Genes: EC950943_RS02590, WP_000192748.1, EC950943_RS07000, EC950943_RS23755, WP_000964134.1, WP_000769961.1, EC950943_RS09285, WP_000372370.1, EC950943_RS09290, EC950943_RS16990, WP_000423729.1, EC950943_RS04935, 1005408.3.4773_5_4.peg, EC950943_RS02195, WP_001272796.1, EC950943_RS01290, EC950943_RS17525, EC950943_RS06285, EC950943_RS04840, EC950943_RS23475, 1005408.3.4124_3.peg, EC950943_RS02560, EC950943_RS02555, EC950943_RS23765, WP_001275836.1, EC950943_RS23740, EC950943_RS23750, EC950943_RS23735, WP_000044849.1, WP_000919231.1, EC950943_RS01660, WP_001016661.1, EC950943_RS06295, WP_001301859.1, WP_001281927.1, EC950943_RS23360, 1005408.3.4868_13.peg